# Teichoic acid biosynthesis - Serratia sp. UGAL515B_01
KEGG pathway seru00552
Organism: Serratia sp. UGAL515B_01 (Prokaryotes > Bacteria > Enterobacteria > Serratia)
The steps and any description are KEGG's general ones. This genome's genes are matched to them by orthology.
Only part of this genome's gene assignments is listed here.
Class: Metabolism > Glycan biosynthesis and metabolism

Reactions
di-trans,poly-cis-Undecaprenyl diphosphate => di-trans,poly-cis-Undecaprenyl phosphate. di-trans,poly-cis-Undecaprenyl diphosphate + H2O <=> di-trans,poly-cis-Undecaprenyl phosphate + Orthophosphate (R05627, EC 3.6.1.27). Catalysed by undecaprenyl-diphosphatase: bacA (OK023_14890).
UDP-N-acetyl-D-glucosamine + di-trans,poly-cis-Undecaprenyl phosphate => N-Acetyl-alpha-D-glucosaminyl-diphospho-ditrans,octacis-undecaprenol. UDP-N-acetyl-D-glucosamine + di-trans,poly-cis-Undecaprenyl phosphate <=> N-Acetyl-alpha-D-glucosaminyl-diphospho-ditrans,octacis-undecaprenol + UMP (R12859, EC 2.7.8.33). Catalysed by UDP-GlcNAc:undecaprenyl-phosphate/decaprenyl-phosphate GlcNAc-1-phosphate transferase: wecA (OK023_18340).
